unknown_taxon_SEED_model (freiburgermsu/CommScores): Glycolysis / Gluconeogenesis
Organism: an organism or community that the file does not name
20 reactions and 92 genes.
The model file names no subsystems; reactions are grouped by the subsystem or pathway that their identifiers have in BiGG, VMH, KEGG or MetaCyc, so a group may be only a fragment of its pathway.

1. ATP oxaloacetate carboxy lyase transphosphorylatingphosphoenolpyruvate forming (rxn00247_c0), EC 4.1.1.49
   ATP + Oxaloacetate → ADP + CO2 + Phosphoenolpyruvate  (cytosol)
   Genes: PP_S15_assembly.RAST.CDS.3699 or PP_S15_assembly.RAST.CDS.3699_mRNA

2. ATP pyruvate 2 O phosphotransferase (rxn00148_c0), EC 2.7.1.40
   ADP + Phosphoenolpyruvate + H+ → ATP + Pyruvate  (cytosol)
   Genes: PP_S15_assembly.RAST.CDS.1138 or PP_S15_assembly.RAST.CDS.1138_mRNA or PP_S15_assembly.RAST.CDS.1876 or PP_S15_assembly.RAST.CDS.1876_mRNA or PP_S15_assembly.RAST.CDS.2436 or PP_S15_assembly.RAST.CDS.2436_mRNA

3. (S)-Lactate:NAD+ oxidoreductase (rxn00499_c0), EC 1.1.1.27
   NAD + L-Lactate ⇌ NADH + Pyruvate + H+  (cytosol)
   Genes: (PP_S15_assembly.RAST.CDS.5219 or PP_S15_assembly.RAST.CDS.5219_mRNA or PP_S15_assembly.RAST.CDS.632 or PP_S15_assembly.RAST.CDS.632_mRNA) or (PP_S15_assembly.RAST.CDS.5219 or PP_S15_assembly.RAST.CDS.632)

4. pyruvate thiamin diphosphate acetaldehydetransferase decarboxylating (rxn00011_c0), EC 1.2.4.1, 2.2.1.6, 4.1.1.1
   Pyruvate + TPP + H+ → CO2 + 2-Hydroxyethyl-ThPP  (cytosol)
   Genes: (PP_S15_assembly.RAST.CDS.3600 or PP_S15_assembly.RAST.CDS.3600_mRNA) or (PP_S15_assembly.RAST.CDS.5278 or PP_S15_assembly.RAST.CDS.5278_mRNA) or (PP_S15_assembly.RAST.CDS.5277 or PP_S15_assembly.RAST.CDS.5277_mRNA)

5. 2-(alpha-Hydroxyethyl)thiamine diphosphate:lipoamide (rxn02342_c0), EC 1.2.4.1
   Lipoamide + 2-Hydroxyethyl-ThPP → TPP + S-Acetyldihydrolipoamide  (cytosol)
   Genes: PP_S15_assembly.RAST.CDS.3600 or PP_S15_assembly.RAST.CDS.3600_mRNA

6. acetyl-CoA:enzyme N6-(dihydrolipoyl)lysine S-acetyltransferase (rxn01871_c0), EC 2.3.1.12
   CoA + S-Acetyldihydrolipoamide → Acetyl-CoA + Dihydrolipoamide  (cytosol)
   Genes: PP_S15_assembly.RAST.CDS.3601 or PP_S15_assembly.RAST.CDS.3601_mRNA

7. 2 phospho D glycerate hydro lyase phosphoenolpyruvate forming (rxn00459_c0), EC 4.2.1.11
   2-Phospho-D-glycerate ⇌ H2O + Phosphoenolpyruvate  (cytosol)
   Genes: PP_S15_assembly.RAST.CDS.2075 or PP_S15_assembly.RAST.CDS.2075_mRNA or PP_S15_assembly.RAST.CDS.2437 or PP_S15_assembly.RAST.CDS.2437_mRNA

8. 2-Phospho-D-glycerate 2,3-phosphomutase (rxn01106_c0), EC 5.4.2.1, 5.4.2.11, 5.4.2.12
   2-Phospho-D-glycerate ⇌ 3-Phosphoglycerate  (cytosol)
   Genes: PP_S15_assembly.RAST.CDS.1210 or PP_S15_assembly.RAST.CDS.1210_mRNA or PP_S15_assembly.RAST.CDS.2440 or PP_S15_assembly.RAST.CDS.2440_mRNA

9. ATP:3-phospho-D-glycerate 1-phosphotransferase (rxn01100_c0), EC 2.7.2.3
   ATP + 3-Phosphoglycerate ⇌ ADP + 1,3-Bisphospho-D-glycerate  (cytosol)
   Genes: PP_S15_assembly.RAST.CDS.3821 or PP_S15_assembly.RAST.CDS.3821_mRNA

10. D-Glyceraldehyde-3-phosphate:NAD+ oxidoreductase(phosphorylating) (rxn00781_c0), EC 1.2.1.12, 1.2.1.59
   NAD + Phosphate + Glyceraldehyde3-phosphate ⇌ NADH + H+ + 1,3-Bisphospho-D-glycerate  (cytosol)
   Genes: PP_S15_assembly.RAST.CDS.4478 or PP_S15_assembly.RAST.CDS.4478_mRNA

11. D-Glyceraldehyde-3-phosphate:NADP+ oxidoreductase(phosphorylating) (rxn00782_c0), EC 1.2.1.13, 1.2.1.59
   NADPH + H+ + 1,3-Bisphospho-D-glycerate → NADP + Phosphate + Glyceraldehyde3-phosphate  (cytosol)
   Genes: PP_S15_assembly.RAST.CDS.4111

12. D glyceraldehyde 3 phosphate aldose ketose isomerase (rxn00747_c0), EC 5.3.1.1
   Glyceraldehyde3-phosphate ⇌ Glycerone-phosphate  (cytosol)
   Genes: PP_S15_assembly.RAST.CDS.2438 or PP_S15_assembly.RAST.CDS.2438_mRNA or PP_S15_assembly.RAST.CDS.5240 or PP_S15_assembly.RAST.CDS.5240_mRNA

13. Ethanol:NAD+ oxidoreductase (rxn00543_c0), EC 1.1.1.1, 1.1.1.71
   NAD + Ethanol ⇌ NADH + H+ + Acetaldehyde  (cytosol)
   Genes: PP_S15_assembly.RAST.CDS.3026 or PP_S15_assembly.RAST.CDS.3405 or PP_S15_assembly.RAST.CDS.3405_mRNA or PP_S15_assembly.RAST.CDS.356 or PP_S15_assembly.RAST.CDS.356_mRNA or PP_S15_assembly.RAST.CDS.502 or PP_S15_assembly.RAST.CDS.502_mRNA or PP_S15_assembly.RAST.CDS.5173 or PP_S15_assembly.RAST.CDS.5173_mRNA or PP_S15_assembly.RAST.CDS.535 or PP_S15_assembly.RAST.CDS.535_mRNA or PP_S15_assembly.RAST.CDS.679 or PP_S15_assembly.RAST.CDS.679_mRNA

14. Acetaldehyde:NAD+ oxidoreductase (rxn00506_c0), EC 1.2.1.3, 1.2.1.5
   H2O + NAD + Acetaldehyde → NADH + Acetate + 2 H+  (cytosol)
   Genes: PP_S15_assembly.RAST.CDS.1285 or PP_S15_assembly.RAST.CDS.1449 or PP_S15_assembly.RAST.CDS.1449_mRNA or PP_S15_assembly.RAST.CDS.2766 or PP_S15_assembly.RAST.CDS.2766_mRNA or PP_S15_assembly.RAST.CDS.277 or PP_S15_assembly.RAST.CDS.277_mRNA or PP_S15_assembly.RAST.CDS.2881 or PP_S15_assembly.RAST.CDS.2881_mRNA or PP_S15_assembly.RAST.CDS.3264 or PP_S15_assembly.RAST.CDS.3264_mRNA or PP_S15_assembly.RAST.CDS.354 or PP_S15_assembly.RAST.CDS.354_mRNA or PP_S15_assembly.RAST.CDS.4717 or PP_S15_assembly.RAST.CDS.4717_mRNA or PP_S15_assembly.RAST.CDS.4760 or PP_S15_assembly.RAST.CDS.4760_mRNA or PP_S15_assembly.RAST.CDS.4972 or PP_S15_assembly.RAST.CDS.4972_mRNA or PP_S15_assembly.RAST.CDS.504 or PP_S15_assembly.RAST.CDS.504_mRNA or PP_S15_assembly.RAST.CDS.628 or PP_S15_assembly.RAST.CDS.628_mRNA

15. Acetate:CoA ligase (AMP-forming) (rxn00175_c0), EC 6.2.1.1
   ATP + CoA + Acetate → PPi + AMP + Acetyl-CoA + H+  (cytosol)
   Genes: (PP_S15_assembly.RAST.CDS.2406 or PP_S15_assembly.RAST.CDS.2406_mRNA or PP_S15_assembly.RAST.CDS.5254 or PP_S15_assembly.RAST.CDS.5254_mRNA) or (PP_S15_assembly.RAST.CDS.4037 or PP_S15_assembly.RAST.CDS.4037_mRNA)

16. Acetaldehyde:NADP+ oxidoreductase (rxn00507_c0), EC 1.2.1.3, 1.2.1.4, 1.2.1.5
   H2O + NADP + Acetaldehyde → NADPH + Acetate + 2 H+  (cytosol)
   Genes: PP_S15_assembly.RAST.CDS.1428 or PP_S15_assembly.RAST.CDS.1428_mRNA or PP_S15_assembly.RAST.CDS.481 or PP_S15_assembly.RAST.CDS.481_mRNA

17. alpha-D-Glucose 1-phosphate 1,6-phosphomutase (rxn00704_c0), EC 5.4.2.2, 5.4.2.5
   Glucose-1-phosphate ⇌ D-glucose-6-phosphate  (cytosol)
   Genes: PP_S15_assembly.RAST.CDS.1458 or PP_S15_assembly.RAST.CDS.5365 or PP_S15_assembly.RAST.CDS.5365_mRNA

18. D glucose 1 epimerase (rxn01171_c0), EC 5.1.3.3
   D-Glucose ⇌ beta-D-Glucose  (cytosol)
   Genes: PP_S15_assembly.RAST.CDS.2185 or PP_S15_assembly.RAST.CDS.2185_mRNA or PP_S15_assembly.RAST.CDS.4489 or PP_S15_assembly.RAST.CDS.4489_mRNA

19. ATP:alpha-D-glucose 6-phosphotransferase (rxn15249_c0), EC 2.7.1.1, 2.7.1.2
   ATP + ALPHA-D-GLUCOSE ⇌ ADP + H+ + 6-O-phosphonato-alpha-D-glucopyranose  (cytosol)
   Genes: PP_S15_assembly.RAST.CDS.4480 or PP_S15_assembly.RAST.CDS.4480_mRNA

20. phosphoglucose mutase (rxn20583_c0), EC 5.4.2.2
   Glucose-1-phosphate ⇌ 6-O-phosphonato-alpha-D-glucopyranose  (cytosol)
   Genes: PP_S15_assembly.RAST.CDS.1458 or PP_S15_assembly.RAST.CDS.5365 or PP_S15_assembly.RAST.CDS.5365_mRNA